Phenylalanine metabolism in Rhizobium sp. (strain NGR234)
Subsystem of Path2Models BMID000000141777, a genome-scale metabolic model of Rhizobium sp. (strain NGR234). It holds 31 reactions and 99 genes.
The model assigns no subsystems; reactions are grouped by the KEGG pathway of their KEGG reaction, so a group may be only a fragment of its pathway. Arrows are two-way because the pipeline did not curate directions.

- 2-oxoglutarate + D-phenylalanine zwitterion ⇌ keto-phenylpyruvate + D-glutamate in the intracellular. D-Phenylalanine:2-oxoglutarate aminotransferase (EC 2.6.1.21), encoded by NGR_c13000. KEGG R01582.
- CO(2) + (2-hydroxyphenyl)acetate ⇌ keto-phenylpyruvate + dioxygen in the intracellular. Phenylpyruvate:oxygen oxidoreductase (hydroxylating,decarboxylating) (EC 1.13.11.27), encoded by NGR_b00190 or NGR_b22740 or NGR_c30010 or MetaCyc_GBYN_3719_MONOMER or MetaCyc_GBYN_5965_MONOMER or MetaCyc_GBYN_2990_MONOMER. KEGG R01372.
- H(+) + NADH(2-) + 3-coumarate + dioxygen ⇌ 2,3-dihydroxy-trans-cinnamate + H2O + NAD(+) in the intracellular. (2E)-3-(3-hydroxyphenyl)prop-2-enoate,NADH:oxygen oxidoreductase (2-hydroxylating) (EC 1.14.13.127), encoded by NGR_c25670. KEGG R06787.
- H2O + phenylacetaldehyde + NAD(+) ⇌ 2 H(+) + NADH(2-) + phenylacetate in the intracellular. Phenylacetaldehyde:NAD+ oxidoreductase (EC 1.2.1.39, 1.2.1.5), encoded by NGR_b04600. KEGG R02536.
- H(+) + NADH(2-) + dioxygen + (2E)-3-phenylprop-2-enoate ⇌ (2E)-3-(cis-5,6-dihydroxycyclohexa-1,3-dien-1-yl)prop-2-enoate + NAD(+) in the intracellular. trans-cinnamate,NADH:oxygen oxidoreductase (2,3-hydroxylating) (EC 1.14.12.19), encoded by NGR_b07640 or NGR_b16350 or NGR_b17090 or NGR_b17100 or NGR_b23540 or NGR_c04050. KEGG R06783.
- H2O + NAD(+) + 3-(2,3-dihydroxyphenyl)propanoate ⇌ H(+) + NADH(2-) + 3-(3-hydroxyphenyl)propanoate + dioxygen in the intracellular. 3-(3-hydroxyphenyl)propanoate,NADH:oxygen oxidoreductase (2-hydroxylating) (EC 1.14.13.127), encoded by NGR_c25670. KEGG R06786.
- H(+) + NADH(2-) + 3-phenylpropionate + dioxygen ⇌ 3-(cis-5,6-dihydroxycyclohexa-1,3-dienyl)propanoate + NAD(+) in the intracellular. 3-phenylpropanoate,NADH:oxygen oxidoreductase (2,3-hydroxylating) (EC 1.14.12.19), encoded by NGR_b07640 or NGR_b16350 or NGR_b17090 or NGR_b17100 or NGR_b23540 or NGR_c04050. KEGG R06782.
- H(+) + NADH(2-) + 3-oxoadipyl-CoA(5-) ⇌ 3-hydroxyadipyl-CoA + NAD(+) in the intracellular. (S)-3-hydroxyacyl-CoA:NAD+ oxidoreductase (EC 1.1.1.157, 1.1.1.35), encoded by NGR_c26920 or NGR_c01670 or MetaCyc_GBYN_166_MONOMER or MetaCyc_GBYN_2152_MONOMER or MetaCyc_GBYN_2601_MONOMER or MetaCyc_GBYN_3960_MONOMER. KEGG R06941.
- H2O + 2,3-didehydroadipoyl-CoA ⇌ 3-hydroxyadipyl-CoA in the intracellular. (3S)-3-hydroxyacyl-CoA hydro-lyase (EC 4.2.1.17), encoded by NGR_b20860 or NGR_c37150 or NGR_c01670. KEGG R06942.
- H2O + NAD(+) + L-phenylalanine ⇌ H(+) + NADH(2-) + NH4(+) + keto-phenylpyruvate in the intracellular. L-phenylalanine:NAD+ oxidoreductase (deaminating) (EC 1.4.1.20, 1.4.1.9), encoded by NGR_a01000 or NGR_b01730 or NGR_c08100 or NGR_c22760 or NGR_c27080 or NGR_c32780 or NGR_c32960 or NGR_c34380 or NGR_c36470. KEGG R00688.
- H(+) + NADH(2-) + acetyl-CoA(4-) ⇌ CoA + acetaldehyde + NAD(+) in the intracellular. acetaldehyde:NAD+ oxidoreductase (CoA-acetylating) (EC 1.2.1.10), encoded by MetaCyc_GBYN_6188_MONOMER or MetaCyc_GBYN_4392_MONOMER or MetaCyc_GBYN_4981_MONOMER or MetaCyc_GBYN_5125_MONOMER or MetaCyc_GBYN_612_MONOMER or MetaCyc_GBYN_2139_MONOMER or MetaCyc_GBYN_2534_MONOMER or MetaCyc_GBYN_2606_MONOMER or MetaCyc_GBYN_3279_MONOMER or MetaCyc_GBYN_3288_MONOMER. KEGG R00228.
- pyruvate + acetaldehyde ⇌ 4-hydroxy-2-oxopentanoate in the intracellular. 4-hydroxy-2-oxopentanoate pyruvate-lyase (acetaldehyde-forming) (EC 4.1.3.39), encoded by MetaCyc_GBYN_4151_MONOMER or MetaCyc_GBYN_5124_MONOMER or MetaCyc_GBYN_5947_MONOMER. KEGG R00750.
- H2O + 2-Hydroxy-2,4-pentadienoate ⇌ 4-hydroxy-2-oxopentanoate in the intracellular. R02601 (EC 4.2.1.-, 4.2.1.80), encoded by MetaCyc_GBYN_4790_MONOMER. KEGG R02601.
- H(+) + NADH(2-) + phenylacetaldehyde ⇌ 2-phenylethanol + NAD(+) in the intracellular. Phenylethylalcohol:NAD+ oxidoreductase (EC 1.1.1.1, 1.1.1.90), encoded by MetaCyc_GBYN_4021_MONOMER or MetaCyc_GBYN_4828_MONOMER or MetaCyc_GBYN_5173_MONOMER or MetaCyc_GBYN_5323_MONOMER or MetaCyc_GBYN_6029_MONOMER or MetaCyc_GBYN_2047_MONOMER or MetaCyc_GBYN_3043_MONOMER or MetaCyc_GBYN_724_MONOMER or MetaCyc_GBYN_1226_MONOMER or MetaCyc_GBYN_1800_MONOMER or MetaCyc_GBYN_2042_MONOMER or MetaCyc_GBYN_2471_MONOMER or MetaCyc_GBYN_2562_MONOMER or MetaCyc_GBYN_5157_MONOMER or MetaCyc_GBYN_5340_MONOMER or MetaCyc_GBYN_5410_MONOMER or MetaCyc_GBYN_6046_MONOMER. KEGG R02611.
- H2O + D-phenylalanine zwitterion + an oxidized electron acceptor ⇌ NH4(+) + keto-phenylpyruvate + AH2 in the intracellular. D-phenylalanine:acceptor oxidoreductase (deaminating) (EC 1.4.99.1), encoded by NGR_b07060 or NGR_c03590 or NGR_c29630 or NGR_c30170. KEGG R01374.
- H2O + dioxygen + L-phenylalanine ⇌ NH4(+) + keto-phenylpyruvate + hydrogen peroxide in the intracellular. L-Phenylalanine:oxygen oxidoreductase (deaminating) (EC 1.4.3.2), encoded by NGR_a01000 or NGR_b01730 or NGR_c08100 or NGR_c22760 or NGR_c27080 or NGR_c32780 or NGR_c32960 or NGR_c34380 or NGR_c36470. KEGG R00689.
- NH4(+) + (2E)-3-phenylprop-2-enoate ⇌ L-phenylalanine in the intracellular. L-phenylalanine ammonia-lyase (trans-cinnamate-forming) (EC 4.3.1.24, 4.3.1.25, 4.3.1.5), encoded by MetaCyc_GBYN_2735_MONOMER. KEGG R00697.
- H(+) + L-phenylalanine ⇌ CO(2) + phenylethylamine in the intracellular. L-phenylalanine carboxy-lyase (phenylethylamine-forming) (EC 4.1.1.28, 4.1.1.53), encoded by NGR_b20140. KEGG R00699.
- dioxygen + L-phenylalanine ⇌ CO(2) + 2-phenylacetamide in the intracellular. L-Phenylalanine:oxygen 2-oxidoreductase (decarboxylating) (EC 1.11.1.21, 1.11.1.7), encoded by NGR_b06410 or NGR_b12570. KEGG R00698.
- 2-oxoglutarate + L-phenylalanine ⇌ keto-phenylpyruvate + L-glutamate in the intracellular. L-Phenylalanine:2-oxoglutarate aminotransferase (EC 2.6.1.1, 2.6.1.24, 2.6.1.42, 2.6.1.5, 2.6.1.57, 2.6.1.58, 2.6.1.60, 2.6.1.7, 2.6.1.9), encoded by NGR_c36470 or NGR_a01000 or NGR_c08100 or NGR_c27080 or NGR_c32780 or NGR_b01730 or NGR_c22760 or NGR_c32960 or NGR_c34380 or MetaCyc_GBYN_3631_MONOMER or MetaCyc_GBYN_3871_MONOMER or MetaCyc_GBYN_186_MONOMER or MetaCyc_GBYN_197_MONOMER or MetaCyc_GBYN_1109_MONOMER or MetaCyc_GBYN_2269_MONOMER or MetaCyc_GBYN_3280_MONOMER or MetaCyc_GBYN_3422_MONOMER or MetaCyc_GBYN_4004_MONOMER. KEGG R00694.
- pyruvate + L-phenylalanine ⇌ keto-phenylpyruvate + L-alanine zwitterion in the intracellular. L-phenylalanine:pyruvate aminotransferase (EC 2.6.1.58), encoded by NGR_a01000 or NGR_b01730 or NGR_c08100 or NGR_c22760 or NGR_c27080 or NGR_c32780 or NGR_c32960 or NGR_c34380 or NGR_c36470. KEGG R00692.
- H2O + 2-(1,2-epoxy-1,2-dihydrophenyl)acetyl-CoA + NADP(+) ⇌ H(+) + dioxygen + phenylacetyl-CoA(4-) + NADPH in the intracellular. phenylacetyl-CoA:oxygen oxidoreductase (1,2-epoxidizing) (EC 1.14.13.149), encoded by NGR_c26150 or NGR_c26160 or NGR_c26170 or NGR_c26180 or NGR_c26190 or MetaCyc_GBYN_2612_MONOMER. KEGG R09838.
- diphosphate(3-) + AMP + phenylacetyl-CoA(4-) ⇌ CoA + ATP + phenylacetate in the intracellular. Phenylacetate:CoA ligase (EC 6.2.1.-, 6.2.1.30), encoded by NGR_b20940 or NGR_c26110 or MetaCyc_GBYN_5785_MONOMER or MetaCyc_GBYN_2604_MONOMER. KEGG R02539.
- H2O + phenylacetyl-CoA(4-) ⇌ H(+) + CoA + phenylacetate in the intracellular. R09840 (EC 3.1.2.-), encoded by NGR_c26100. KEGG R09840.
- H2O + phenylacetaldehyde + NADP(+) ⇌ H(+) + H(+) + phenylacetate + NADPH in the intracellular. Aldehyde:NADP+ oxidoreductase (EC 1.2.1.39, 1.2.1.5), encoded by NGR_b04600. KEGG R02537.
- benzoate + glycine ⇌ N-benzoylglycine + H2O in the intracellular. N-Benzoylglycine amidohydrolase (EC 3.5.1.32), encoded by NGR_c01920 or NGR_c18520 or NGR_c27330 or MetaCyc_GBYN_1847_MONOMER. KEGG R01424.
- oxepin-CoA ⇌ 2-(1,2-epoxy-1,2-dihydrophenyl)acetyl-CoA in the intracellular. 2-(1,2-epoxy-1,2-dihydrophenyl)acetyl-CoA isomerase (EC 5.3.3.18), encoded by NGR_c26090 or MetaCyc_GBYN_2602_MONOMER. KEGG R09837.
- H2O + oxepin-CoA ⇌ 3-oxo-5,6-dehydrosuberyl-CoA semialdehyde in the intracellular. 2-oxepin-2(3H)-ylideneacetyl-CoA hydrolyase (EC 3.7.1.16), encoded by NGR_c26130 or MetaCyc_GBYN_2606_MONOMER. KEGG R09836.
- H2O + 3-oxo-5,6-dehydrosuberyl-CoA semialdehyde + NADP(+) ⇌ 2 H(+) + 3-oxo-5,6-dehydrosuberyl-CoA + NADPH in the intracellular. 3-oxo-5,6-dehydrosuberyl-CoA semialdehyde:NADP+ oxidoreductase (EC 1.17.1.7), encoded by NGR_c26130 or MetaCyc_GBYN_2606_MONOMER. KEGG R09820.
- CoA + 3-oxo-5,6-dehydrosuberyl-CoA ⇌ acetyl-CoA(4-) + 2,3-didehydroadipoyl-CoA in the intracellular. R09839, encoded by NGR_c26090. KEGG R09839.
- CoA + 3-oxoadipyl-CoA(5-) ⇌ acetyl-CoA(4-) + succinyl-CoA(5-) in the intracellular. Succinyl-CoA:acetyl-CoA C-acyltransferase (EC 2.3.1.-, 2.3.1.16, 2.3.1.174), encoded by NGR_b21430. KEGG R00829.

Genes: NGR_b20940, NGR_c26110, MetaCyc_GBYN_5785_MONOMER, MetaCyc_GBYN_2604_MONOMER, NGR_c25670, NGR_b20140, NGR_b00190, NGR_b22740, NGR_c30010, MetaCyc_GBYN_3719_MONOMER, MetaCyc_GBYN_5965_MONOMER, MetaCyc_GBYN_2990_MONOMER, NGR_c36470, NGR_a01000, NGR_c08100, NGR_c27080, NGR_c32780, NGR_b01730, NGR_c22760, NGR_c32960, NGR_c34380, MetaCyc_GBYN_3631_MONOMER, MetaCyc_GBYN_3871_MONOMER, MetaCyc_GBYN_186_MONOMER, MetaCyc_GBYN_197_MONOMER, MetaCyc_GBYN_1109_MONOMER, MetaCyc_GBYN_2269_MONOMER, MetaCyc_GBYN_3280_MONOMER, MetaCyc_GBYN_3422_MONOMER, MetaCyc_GBYN_4004_MONOMER, NGR_c13000, NGR_b07060, NGR_c03590, NGR_c29630, NGR_c30170, NGR_b04600, NGR_b07640, NGR_b16350, NGR_b17090, NGR_b17100, NGR_b23540, NGR_c04050, NGR_c01920, NGR_c18520, NGR_c27330, MetaCyc_GBYN_1847_MONOMER, NGR_b06410, NGR_b12570, NGR_c26150, NGR_c26160, NGR_c26170, NGR_c26180, NGR_c26190, MetaCyc_GBYN_2612_MONOMER, NGR_c26090, MetaCyc_GBYN_2602_MONOMER, NGR_c26130, MetaCyc_GBYN_2606_MONOMER, NGR_b20860, NGR_c37150, NGR_c01670, NGR_c26920, MetaCyc_GBYN_166_MONOMER, MetaCyc_GBYN_2152_MONOMER, MetaCyc_GBYN_2601_MONOMER, MetaCyc_GBYN_3960_MONOMER, NGR_c26100, NGR_b21430, MetaCyc_GBYN_4790_MONOMER, MetaCyc_GBYN_4151_MONOMER, MetaCyc_GBYN_5124_MONOMER, MetaCyc_GBYN_5947_MONOMER, MetaCyc_GBYN_6188_MONOMER, MetaCyc_GBYN_4392_MONOMER, MetaCyc_GBYN_4981_MONOMER, MetaCyc_GBYN_5125_MONOMER, MetaCyc_GBYN_612_MONOMER, MetaCyc_GBYN_2139_MONOMER, MetaCyc_GBYN_2534_MONOMER, MetaCyc_GBYN_3279_MONOMER, MetaCyc_GBYN_3288_MONOMER, MetaCyc_GBYN_4021_MONOMER, MetaCyc_GBYN_4828_MONOMER, MetaCyc_GBYN_5173_MONOMER, MetaCyc_GBYN_5323_MONOMER, MetaCyc_GBYN_6029_MONOMER, MetaCyc_GBYN_2047_MONOMER, MetaCyc_GBYN_3043_MONOMER, MetaCyc_GBYN_724_MONOMER, MetaCyc_GBYN_1226_MONOMER, MetaCyc_GBYN_1800_MONOMER, MetaCyc_GBYN_2042_MONOMER, MetaCyc_GBYN_2471_MONOMER, MetaCyc_GBYN_2562_MONOMER, MetaCyc_GBYN_5157_MONOMER, MetaCyc_GBYN_5340_MONOMER, MetaCyc_GBYN_5410_MONOMER, MetaCyc_GBYN_6046_MONOMER, MetaCyc_GBYN_2735_MONOMER